Sucrose utilization in Klebsiella pneumoniae subsp. pneumoniae MGH 78578
Subsystem of Klebsiella_pneumoniae_MGH_78578_SEED_model (yw595/SEED), a genome-scale metabolic model of Klebsiella pneumoniae subsp. pneumoniae MGH 78578. It holds 3 reactions and 4 genes.

1. Raffinose fructohydrolase, EC 3.2.1.26
   H2O + Melitose <=> D-Fructose + Melibiose  (cytosol)
   Genes: (peg.3264) or (peg.518)

2. ATP:D-fructose 6-phosphotransferase, EC 2.7.1.1
   ATP + D-Fructose <=> ADP + D-fructose-6-phosphate  (cytosol)
   Genes: (peg.3585) or (peg.521)

3. Sucrose 6-phosphate fructohydrolase, EC 3.2.1.26
   H2O + 6-Phosphosucrose <=> D-glucose-6-phosphate + D-Fructose  (cytosol)
   Genes: (peg.3264) or (peg.518)

Genes: peg.3264, peg.518, peg.3585, peg.521